One subsystem of AGORA2 Mycobacterium abscessus 3A 0930 S, a genome-scale metabolic model of Mycobacterium abscessus 3A 0930 S, version 2.01: 10 reactions and 9 genes.
Reactions are grouped by the subsystem they have in other AGORA2 strains.

1. glutamate-1-semialdehyde aminotransferase, EC 5.4.3.8
   L-Glutamate 1-semialdehyde <-> 5-Amino-4-oxopentanoate  (cytoplasm)
   Genes: HJ92_RS05630

2. Porphobilinogen Synthase, EC 4.2.1.24
   2 5-Amino-4-oxopentanoate -> 2 H2O + H+ + Porphobilinogen  (cytoplasm)
   Genes: HJ92_RS05570

3. Hydroxymethylbilane Synthase, EC 2.5.1.61, 4.3.1.8
   H2O + 4 Porphobilinogen -> Hydroxymethylbilane + 4 Ammonium  (cytoplasm)
   Genes: HJ92_RS05560

4. Uroporphyrinogen-Iii Synthase, EC 4.2.1.75
   Hydroxymethylbilane -> H2O + Uroporphyrinogen III  (cytoplasm)
   Genes: HJ92_RS05565

5. Uroporphyrinogen Decarboxylase (Uroporphyrinogen Iii), EC 4.1.1.37
   4 H+ + Uroporphyrinogen III -> 4 CO2 + Coproporphyrinogen III  (cytoplasm)
   Genes: HJ92_RS10760

6. Coproporphyrinogen Oxidase (O2 Required), EC 1.3.3.3
   Coproporphyrinogen III + 2 H+ + O2 -> 2 CO2 + 2 H2O + Protoporphyrinogen IX  (cytoplasm)
   Genes: HJ92_RS18815

7. protoporphyrin hydrolase, EC 1.3.3.4
   3 O2 + 2 Protoporphyrinogen IX -> 6 H2O + 2 Protoporphyrin  (cytoplasm)
   Genes: HJ92_RS10765

8. Ferrochelatase, Cytosol
   Fe2+ + Protoporphyrin -> 2 H+ + Protoheme  (cytoplasm)
   Genes: HJ92_RS12210

9. Heme O synthase, EC 2.5.1.-
   Farnesyl diphosphate + H2O + Protoheme -> Heme O + Diphosphate  (cytoplasm)
   Genes: HJ92_RS12025

10. uroporphyrinogen decarboxylase (uroporphyrinogen I), EC 4.1.1.37
   UroporphyrinogenI + 4 H+ -> 4 CO2 + Coproporphyrinogen I  (cytoplasm)
   Genes: HJ92_RS10760

Subsystem: Heme synthesis